model_modified (SysBioChalmers/EnzymeConstrained_humanModels): Beta-alanine metabolism
Organism: Homo sapiens
8 reactions and 12 genes.

1. HMR_4078, EC 1.5.3.17
   H2O + O2 + spermine => 3-amino-propanal + H2O2 + spermidine  (cytosol)
   Genes: SMOX

2. Aldehyde Dehydrogenase (NAD+) (HMR_4079), EC 1.2.1.3
   3-amino-propanal + H2O + NADP+ => beta-alanine + 2 H+ + NADPH  (cytosol)
   Genes: ALDH3A2 or ALDH2 or ALDH1B1 or ALDH9A1 or ALDH7A1

3. HMR_7993, EC 1.2.1.3
   3-amino-propanal + H2O + NAD+ => beta-alanine + 2 H+ + NADH  (cytosol)
   Genes: ALDH3A2 or ALDH2 or ALDH1B1 or ALDH9A1 or ALDH7A1

4. HMR_4174, EC 4.1.1.11, 4.1.1.15
   aspartate + H+ => beta-alanine + CO2  (cytosol)
   Genes: GAD1
   Evidence: PMID 10411630, 12887686, 1516767, 2878977, 6387051, 6707648

5. HMR_4330, EC 2.6.1.55, 2.6.1.19
   3-oxopropanoate + glutamate <=> AKG + beta-alanine  (mitochondria)
   Genes: ABAT
   Evidence: PMID 10447691, 23842, 3113494, 3132542, 4154214, 4719123, 7851425

6. HMR_4427, EC 3.4.13.3, 3.4.13.20
   carnosine + H2O => beta-alanine + histidine  (cytosol)
   Genes: CNDP2
   Evidence: PMID 2334521, 4026801

7. HMR_4689
   4-aminobutanal + H2O + NAD+ => 4-aminobutyrate + 2 H+ + NADH  (cytosol)
   Genes: ALDH9A1

8. HMR_4735, EC 4.2.1.17
   acrylyl-CoA + H2O <=> 3-hydroxypropionyl-CoA  (mitochondria)
   Genes: HADHA and EHHADH and ECHS1
   Evidence: PMID 10671535

Genes: SMOX, ALDH3A2, ALDH2, ALDH1B1, ALDH9A1, ALDH7A1, GAD1, ABAT, CNDP2, HADHA, EHHADH, ECHS1